AGORA2 Bacillus cereus FRI 35, a genome-scale metabolic model of Bacillus cereus FRI 35: subsystems with one or two reactions

Polycyclic aromatic hydrocarbon degradation
- 1-Hydroxy-2-naphthoate + 2 H+ + NADH + O2 → 1,2-Naphthalenediol + CO2 + H2O + NAD+ in the cytosol. Salicylate hydroxylase (EC 1.14.13.1), encoded by BCK_RS24420.
- H+ + NADH + O2 + Salicylic acid, o-Hydroxybenzoic acid → Catechol + CO2 + H2O + NAD+ in the cytosol. salicylate,NADH:oxygen oxidoreductase (1-hydroxylating, decarboxylating) (EC 1.14.13.1), encoded by BCK_RS24420.

D-Arginine and D-ornithine metabolism
- 2-Oxocarboxylate + D-arginine ⇌ 5-Guanidino-2-oxopentanoate + D-Amino acid + H+ in the cytosol. D-Arginine:2-oxoglutarate aminotransferase, encoded by WP_000648394.1 or WP_049112924.1.
- 2-Oxocarboxylate + D-ornithinium(1+) ⇌ 5-amino-2-oxopentanoic acid + D-Amino acid + H+ in the cytosol. D-Ornithine:2-oxoglutarate aminotransferase, encoded by WP_049112924.1 or WP_000648394.1.

Toluene degradation
- (Hydroxymethylphenyl)succinyl-CoA + NAD+ ⇌ Benzoylsuccinyl-CoA + H+ + NADH in the cytosol. (3S)-3-Hydroxyacyl-CoA:NAD+ oxidoreductase, encoded by BCK_RS10735 or WP_000486341.1.
- 4-Methylmuconolactone ⇌ 3-Methylmuconolactone in the cytosol. 4-Carboxymethyl-4-methylbut-2-en-1,4-olide methylmutase, encoded by WP_000839371.1.

Carbon fixation pathways in prokaryotes
- 3-hydroxypropanoyl-CoA(4-) ⇌ H2O + acryloyl-CoA(4-) in the cytosol. 3-Hydroxypropionyl-CoA hydro-lyase, encoded by WP_000025009.1 or BCK_RS13250 or WP_000454169.1 or WP_000911295.1 or WP_000914173.1.
- 3-hydroxypropanoyl-CoA(4-) + ADP + phosphate ⇌ 3-hydroxypropionate + ATP + CoA in the cytosol. 3-Hydroxypropionyl-CoA Synthatase, encoded by WP_000134914.1 or BCK_RS23725.

Glycine, serine and threonine metabolism
- 2-Aminobut-2-enoate + H2O ⇌ 2-Oxobutanoate + Ammonium in the cytosol. 2-Aminobut-2-enoate aminohydrolase (spontaneous), encoded by WP_001046592.1.

Tropane, piperidine and pyridine alkaloid biosynthesis
- Acetyl-CoA + Pseudotropine ⇌ Acetylpseudotropine + CoA in the cytosol. acetyl-CoA:pseudotropine O-acetyltransferase, encoded by WP_000763084.1 or BCK_RS15005.
- Acyl coenzyme A + Pseudotropine ⇌ CoA + H+ + O-Acylpseudotropine in the cytosol. acyl-CoA:pseudotropine O-acyltransferase, encoded by WP_000763084.1 or BCK_RS15005.

Phosphonate and phosphinate metabolism
- (2-Aminoethyl)phosphonate + Pyruvate → L-alanine + Phosphonoacetaldehyde in the cytosol. 2 aminoethylphosphonate pyruvate transaminase (EC 2.6.1.37), encoded by BCK_RS01745.

Indole alkaloid biosynthesis
- 17-O-Acetylnorajmaline + NADP+ ⇌ 1,2-Dihydrovomilenine + 2 H+ + NADPH in the cytosol. 17-O-acetylnorajmaline:NADP+ oxidoreductase, encoded by WP_000283349.1 or WP_000282599.1.

Atrazine degradation
- Biuret + H2O ⇌ Allophanate + Ammonium in the cytosol. biuret amidohydrolase, encoded by WP_000957059.1 or BCK_RS16580 or BCK_RS16035 or WP_000279468.1.
- Biuret + H2O + H+ ⇌ CO2 + Ammonium + Urea in the cytosol. Biuret amidohydrolase, encoded by WP_000279468.1 or BCK_RS16035 or WP_000957059.1 or BCK_RS16580.

C5-branched dibasic acid metabolism
- (3S)-Citryl-CoA ⇌ Acetyl-CoA + H+ + Oxaloacetate in the cytosol. (3S)-citryl-CoA oxaloacetate-lyase (acetyl-CoA-forming), encoded by BCK_RS07985.

Oxidative phosphorylation
- 4 H+ [cytosol] + 0.5 O2 [cytosol] + Ubiquinol-8 [cytosol] → H2O [cytosol] + 4 H+ [extracellular space] + Ubiquinone-8 [cytosol]. Cytochrome Cbb3 oxidase (Ubiquinol) (EC 1.10.3.10), encoded by 1217984.3.3130_5.peg or 1217984.3.3131_6.peg or 1217984.3.3132_7.peg or 1217984.3.3133_8.peg.
- H2O + Diphosphate → H+ + 2 phosphate in the cytosol. Inorganic Diphosphatase (EC 3.6.1.1), encoded by (WP_000416856.1 or BCK_RS21350) or WP_000067038.1.

Nicotine degradation
- 2,3-Dimethylmalate ⇌ Propionate + Pyruvate in the cytosol. 2,3-Dimethylmalate pyruvate-lyase, encoded by WP_000963874.1.

tRNA Charging
- L-Glutamyl-tRNA(Glu) + H+ + NADPH → L-Glutamate 1-semialdehyde + NADP+ + tRNA (Glu) in the cytosol. glutamyl-tRNA reductase (EC 1.2.1.70), encoded by WP_000547842.1 or BCK_RS13500.
- ATP + L-glutamate + tRNA (Glu) → AMP + L-Glutamyl-tRNA(Glu) + Diphosphate in the cytosol. Glutamyl-tRNA synthetase (EC 6.1.1.17), encoded by BCK_RS07830.

Glycosphingolipid metabolism
- gibberellin A1(1-) + H2O → GA2 + D-Galactose in the cytosol. Beta-Galactosidase (EC 3.2.1.23), encoded by BCK_RS06765 or BCK_RS06690 or BCK_RS23340.

Arachidonic acid metabolism
- 5(S)-HPETE(1-) + 2 Reduced glutathione → 5(S)-HETE + Oxidized glutathione + H2O in the cytosol. Glutathione Peroxidase (EC 1.11.1.9), encoded by WP_000219428.1.

Biosynthesis of siderophore group nonribosomal peptides
- H2O + Isochorismate → 2,3-Dihydro-2,3-dihydroxybenzoate + Pyruvate in the cytosol. isochorismatase (EC 3.3.2.1), encoded by BCK_RS20705 or WP_000844890.1 or WP_000806355.1 or BCK_RS14525 or WP_041184586.1 or BCK_RS27540 or BCK_RS00470 or WP_000709525.1 or WP_001064626.1 or WP_001007250.1 or WP_014893633.1 or WP_000816765.1 or BCK_RS18940 or WP_000589752.1 or WP_000798717.1 or BCK_RS06555 or BCK_RS20695 or BCK_RS20700.
- Isochorismate → Pyruvate + Salicylic acid, o-Hydroxybenzoic acid in the cytosol. Isochorismate pyruvate-lyase (salicylate-forming) (EC 4.1.99.-), encoded by BCK_RS14805 or WP_000802118.1.

Taurine and hypotaurine metabolism
- L-cysteate(1-) + H+ → CO2 + Taurine in the cytosol. 3-Sulfoalanine Carboxy-Lyase (EC 4.1.1.15, 4.1.1.29), encoded by BCK_RS16100 or WP_001075280.1 or WP_000084887.1.
- L-arginine + Taurine ⇌ Ornithine + Taurocyamine in the cytosol. L-arginine:taurine amidinotransferase, encoded by WP_000667670.1 or BCK_RS04900 or BCK_RS18915.

Histone phosphorylation
- Protein serine ⇌ [Protein]-D-serine in the cytosol. [Protein]-L-serine epimerase, encoded by BCK_RS03940 or WP_000109640.1 or BCK_RS13395 or WP_000773996.1.
- ATP + Protein histidine → ADP + H+ + Protein N-pros-phosphohistidine in the cytosol. ATP:protein-L-histidine N(pi)-phosphotransferase, encoded by BCK_RS12660 or WP_000034576.1.

Limonene and pinene degradation
- cis-2-Methyl-5-isopropylhexa-2,5-dienal + H2O + NAD+ ⇌ cis-2-Methyl-5-isopropylhexa-2,5-dienoic acid + 2 H+ + NADH in the cytosol. cis-2-Methyl-5-isopropylhexa-2,5-dienal dehydrogenase, encoded by WP_000591701.1 or BCK_RS16915 or BCK_RS23375 or WP_000414848.1.
- H2O + NAD+ + trans-2-Methyl-5-isopropylhexa-2,5-dienal ⇌ 2 H+ + NADH + trans-2-Methyl-5-isopropylhexa-2,5-dienoic acid in the cytosol. trans-2-Methyl-5-isopropylhexa-2,5-dienal dehydrogenase, encoded by WP_000591701.1 or BCK_RS16915 or WP_000414848.1 or BCK_RS23375.

Primary amine metabolism
- H2O + N-Methyl-2-oxoglutaramate ⇌ 2-Oxoglutarate + methylammonium in the cytosol. N-Methyl-2-oxoglutaramate methylamidohydrolase, encoded by WP_000405425.1 or WP_014893511.1 or WP_000877251.1.

Cyanoamino acid metabolism
- (Z)-Phenylacetaldehyde oxime ⇌ Benzyl cyanide + H2O in the cytosol. (Z)-phenylacetaldehyde-oxime hydro-lyase, encoded by WP_000390598.1 or WP_011040256.1 or BCK_RS07000 or BCK_RS24795.

Aminophosphonate metabolism
- H2O + Phosphonoacetaldehyde → Acetaldehyde + phosphate in the cytosol. phosphonoacetaldehyde hydrolase (EC 3.11.1.1), encoded by BCK_RS01750 or WP_000687378.1.

Lipoate metabolism
- ATP + Lipoate ⇌ lipoyl-AMP(1-) + Diphosphate in the cytosol. RE1944 (EC 2.3.1.65), encoded by BCK_RS02875.

Carbon fixation in photosynthetic organisms
- H2O + Sedoheptulose 1,7-bisphosphate → phosphate + Sedoheptulose 7-phosphate in the cytosol. Sedoheptulose 1,7-bisphosphate 1-phosphohydrolase, encoded by WP_000861821.1.

Others
- ATP + Dephospho-CoA + H+ ⇌ Adenine + 2-(5-triphosphoribosyl)-3-dephospho-CoA in the cytosol. triphosphoribosyl-dephospho-CoA synthase, encoded by BCK_RS16450 or BCK_RS09315 or WP_000517539.1.
- H2O + Peptide-L-methionine + Oxidized thioredoxin ⇌ Peptide-L-methionine (R)-S-oxide + Reduced thioredoxin in the cytosol. Peptide-methionine thioredoxin-disulfide S-oxidoreductase, encoded by BCK_RS08720.